Path2Models BMID000000142346: Sphingolipid metabolism
Organism: Alteromonas macleodii ATCC 27126
3 reactions and 2 genes.
The model assigns no subsystems; reactions are grouped by the KEGG pathway of their KEGG reaction, so a group may be only a fragment of its pathway. Arrows are two-way because the pipeline did not curate directions.

- H2O + lactosyl-N-acylsphingosine <=> D-galactosyl-N-acylsphingosine + D-galactopyranose in the intracellular. Digalactosylceramide galactohydrolase (EC 3.2.1.22), encoded by MASE_00925. KEGG R04019, R06094.
- H2O + lactosyl-N-acylsphingosine <=> beta-D-glucosyl-(1<->1)-ceramide + D-galactopyranose in the intracellular. R06099 (EC 3.2.1.23), encoded by MASE_01110. KEGG R03355, R06099.
- H(+) + UDP + lactosyl-N-acylsphingosine <=> beta-D-glucosyl-(1<->1)-ceramide + UDP-alpha-D-galactose in the intracellular. UDP-galactose:beta-D-glucosyl-(1<->1)-ceramide beta-1,4-galactosyltransferase (EC 2.4.1.274, 2.4.1.275), encoded by MASE_01110. KEGG R03354, R06276.